Fatty acid degradation - Streptococcus pneumoniae A026 (serotype 19F)
KEGG pathway spnn00071
Organism: Streptococcus pneumoniae A026 (serotype 19F) (Prokaryotes > Bacteria > Bacilli > Streptococcus)
Genes are placed on KEGG's reference pathway by orthology. The organism may not use every step.
Class: Metabolism > Lipid metabolism

Reactions:
* Primary alcohol <=> Aldehyde. Primary alcohol + NAD+ <=> Aldehyde + NADH + H+ (R00623, EC 1.1.1.1). Catalysed by acetaldehyde dehydrogenase / alcohol dehydrogenase: T308_09590; alcohol dehydrogenase, propanol-preferring: T308_01395.
